Drug metabolism - cytochrome P450 in Gardnerella vaginalis
Subsystem of 2702.348 (emmamglass/Gardnerella_Pangenome), a genome-scale metabolic model of Gardnerella vaginalis. It holds 3 reactions and 5 genes.
The model file names no subsystems; reactions are grouped by the subsystem or pathway that their identifiers have in BiGG, VMH, KEGG or MetaCyc, so a group may be only a fragment of its pathway.
The model names genes by KEGG entries, such as lre:Lreu_1589. These are probably homologs, not this organism's own genes.

1. 2-phenyl-1,3-propanediol monocarbamate:NAD+ oxidoreductase, EC 1.1.1.1
   2-Phenyl-1,3-propanediol monocarbamate + NAD <-> 3-Carbamoyl-2-phenylpropionaldehyde + NADH + H+  (cytosol)
   Genes: lre:Lreu_1589 or reh:H16_B1699 or lrt:LRI_0429 or wjo:FOL01_1545 or lrt:LRI_0478

2. 4-hydroxy-5-phenyltetrahydro-1,3-oxazin-2-one:NAD+ oxidoreductase, EC 1.1.1.1
   4-Hydroxy-5-phenyltetrahydro-1,3-oxazin-2-one + NAD -> 5-Phenyl-1,3-oxazinane-2,4-dione + NADH + H+  (cytosol)
   Genes: lre:Lreu_1589 or reh:H16_B1699 or lrt:LRI_0429 or wjo:FOL01_1545 or lrt:LRI_0478

3. alcophosphamide:NAD+ oxidoreductase, EC 1.1.1.1
   Aldophosphamide + NADH + H+ <-> Alcophosphamide + NAD  (cytosol)
   Genes: lre:Lreu_1589 or reh:H16_B1699 or lrt:LRI_0429 or wjo:FOL01_1545 or lrt:LRI_0478

Genes: lre:Lreu_1589, reh:H16_B1699, lrt:LRI_0429, wjo:FOL01_1545, lrt:LRI_0478